De Novo Triacylglycerol Biosynthesis TG(20:4(5Z,8Z,11Z,14Z)/22:4(7Z,10Z,13Z,16Z)/22:5(7Z,10Z,13Z,16Z,19Z)) (SMP0068099, PW069109)

Organism: Mus musculus
Category: Metabolic

Summary
A triglyceride (TG, triacylglycerol, TAG, or triacylglyceride) is an ester derived from glycerol and three fatty acids. Triglycerides are the main constituents of body fat in humans and other animals, as well as vegetable fat. They are also present in the blood to enable the bidirectional transference of adipose fat and blood glucose from the liver, and are a major component of human skin oils (Wikipedia). De novo biosynthesis of triglycerides is also known as the phosphatidic acid pathway, and it is mainly associated with the liver and adipose tissue. All membrane-localized enzymes are coloured dark green in the image. First, dihydroxyacetone phosphate (or glycerone phosphate) from glycolysis is used by the cytosolic enzyme glycerol-3-phosphate dehydrogenase [NAD(+)] to synthesize sn-glycerol 3-phosphate. Second, the mitochondrial outer membrane enzyme glycerol-3-phosphate acyltransferase esterifies an acyl-group to the sn-1 position of sn-glycerol 3-phosphate to form 1-acyl-sn-glycerol 3-phosphate (lysophosphatidic acid or LPA). The next three steps are localized to the endoplasmic reticulum membrane. The enzyme 1-acyl-sn-glycerol-3-phosphate acyltransferase converts LPA into phosphatidic acid (1,2-diacyl-sn-glycerol 3-phosphate) by esterifying an acyl-group to the sn-2 position of the glycerol backbone. Next, magnesium-dependent phosphatidate phosphatase catalyzes the conversion of phosphatidic acid into diacylglycerol. Last, the enzyme diacylglycerol O-acyltransferase synthesizes triacylglycerol from diacylglycerol and a fatty acyl-CoA.

Proteins
Diacylglycerol O-acyltransferase 1 (Dgat1, Q9Z2A7); Glycerol-3-phosphate acyltransferase 1, mitochondrial (Gpam, Q61586); Phosphatidate phosphatase LPIN1 (Lpin1, Q91ZP3); 1-acyl-sn-glycerol-3-phosphate acyltransferase beta (Agpat2, Q8K3K7); Glycerol-3-phosphate dehydrogenase [NAD(+)], cytoplasmic (Gpd1, P13707)

Metabolites
Adrenoyl-CoA; Arachidonyl-CoA; Clupanodonoyl-CoA; Coenzyme A; DG(20:4(5Z,8Z,11Z,14Z)/22:4(7Z,10Z,13Z,16Z)/0:0); Dihydroxyacetone phosphate; Glycerol 3-phosphate; Hydrogen Ion; LPA(20:4(5Z,8Z,11Z,14Z)/0:0); NAD; NADH; PA(20:4(5Z,8Z,11Z,14Z)/22:4(7Z,10Z,13Z,16Z)); Phosphate; TG(20:4(5Z,8Z,11Z,14Z)/22:4(7Z,10Z,13Z,16Z)/22:5(7Z,10Z,13Z,16Z,19Z)); Water

Steps
1. NADH + Dihydroxyacetone phosphate + Hydrogen Ion => NAD + Glycerol 3-phosphate; catalysed by Glycerol-3-phosphate dehydrogenase [NAD(+)], cytoplasmic (Gpd1)
2. Arachidonyl-CoA + Glycerol 3-phosphate => Coenzyme A + LPA(20:4(5Z,8Z,11Z,14Z)/0:0); catalysed by Glycerol-3-phosphate acyltransferase 1, mitochondrial (Gpam)
3. Transport: LPA(20:4(5Z,8Z,11Z,14Z)/0:0) [Mitochondrial Outer Membrane] => LPA(20:4(5Z,8Z,11Z,14Z)/0:0) [Endoplasmic Reticulum Membrane]
4. LPA(20:4(5Z,8Z,11Z,14Z)/0:0) + Adrenoyl-CoA => Coenzyme A + PA(20:4(5Z,8Z,11Z,14Z)/22:4(7Z,10Z,13Z,16Z)); catalysed by 1-acyl-sn-glycerol-3-phosphate acyltransferase beta (Agpat2)
5. PA(20:4(5Z,8Z,11Z,14Z)/22:4(7Z,10Z,13Z,16Z)) + Water => DG(20:4(5Z,8Z,11Z,14Z)/22:4(7Z,10Z,13Z,16Z)/0:0) + Phosphate; catalysed by Phosphatidate phosphatase LPIN1 (Lpin1)
6. DG(20:4(5Z,8Z,11Z,14Z)/22:4(7Z,10Z,13Z,16Z)/0:0) + Clupanodonoyl-CoA => Coenzyme A + TG(20:4(5Z,8Z,11Z,14Z)/22:4(7Z,10Z,13Z,16Z)/22:5(7Z,10Z,13Z,16Z,19Z)); catalysed by Diacylglycerol O-acyltransferase 1 (Dgat1)

Linked pathways
Glycolysis via Dihydroxyacetone phosphate